1262998.0 (lanl/friendlyNets): Pantothenate and CoA biosynthesis
Organism: Firmicutes bacterium CAG:102
12 reactions and 8 genes.
The model file names no subsystems; reactions are grouped by the subsystem or pathway that their identifiers have in BiGG, VMH, KEGG or MetaCyc, so a group may be only a fragment of its pathway.

1. ATP:pantothenate 4'-phosphotransferase, EC 2.7.1.33
   PAN + ATP => ADP + H+ + 4-phosphopantothenate  (cytosol)
   Genes: CCX39586.1 or CCX39585.1

2. (R)-4'-Phosphopantothenate:L-cysteine ligase, EC 6.3.2.5
   CTP + L-Cysteine + 4-phosphopantothenate => (R)-4'-Phosphopantothenoyl-L-cysteine + PPi + CMP + 2 H+  (cytosol)
   Genes: CCX40587.1

3. N-[(R)-4'-Phosphopantothenoyl]-L-cysteine carboxy-lyase, EC 4.1.1.36
   H+ + (R)-4'-Phosphopantothenoyl-L-cysteine => CO2 + Phosphopantetheine  (cytosol)
   Genes: CCX40587.1

4. ATP:pantetheine-4'-phosphate adenylyltransferase, EC 2.7.7.3
   Phosphopantetheine + ATP => PPi + Dephospho-CoA  (cytosol)
   Genes: CCX40826.1

5. ATP:dephospho-CoA 3'-phosphotransferase, EC 2.7.1.24
   Dephospho-CoA + ATP => ADP + CoA + H+  (cytosol)
   Genes: CCX40604.1

6. (R)-4'-Phosphopantothenate:L-cysteine ligase, EC 6.3.2.5, 6.3.2.51
   ATP + L-Cysteine + 4-phosphopantothenate => PPi + AMP + 2 H+ + (R)-4'-Phosphopantothenoyl-L-cysteine  (cytosol)
   Genes: CCX40587.1

7. ATP:pantothenate 4'-phosphotransferase, EC 2.7.1.33
   N-Pantothenoylcysteine + ATP => ADP + H+ + (R)-4'-Phosphopantothenoyl-L-cysteine  (cytosol)
   Genes: CCX39586.1 or CCX39585.1

8. ATP:pantothenate 4'-phosphotransferase, EC 2.7.1.33, 2.7.1.34
   Pantetheine + ATP => ADP + H+ + Phosphopantetheine  (cytosol)
   Genes: CCX39586.1 or CCX39585.1

9. 2,3-Dihydroxy-3-methylbutanoate:NADP+ oxidoreductase (isomerizing), EC 1.1.1.86
   ALCTT + NADPH + H+ <=> NADP + 2,3-Dihydroxy-isovalerate  (cytosol)
   Genes: CCX40843.1

10. 2,3-Dihydroxy-3-methylbutanoate hydro-lyase, EC 4.2.1.9
   2,3-Dihydroxy-isovalerate => 3-Methyl-2-oxobutanoate + H2O  (cytosol)
   Genes: CCX40844.1

11. 5,10-Methylenetetrahydrofolate:3-methyl-2-oxobutanoate hydroxymethyltransferase, EC 2.1.2.11
   H2O + 3-Methyl-2-oxobutanoate + 5-10-Methylenetetrahydrofolate <=> 2-Dehydropantoate + Tetrahydrofolate  (cytosol)
   Genes: CCX40443.1

12. CoA:apo-[acyl-carrier-protein] pantetheinephosphotransferase, EC 2.7.8.-, 2.7.8.7
   CoA + apo-ACP => Adenosine 3-5-bisphosphate + ACP  (cytosol)